seed:Glycolate, glyoxylate interconversions/Glycoaldehyde to Glyoxylate in Escherichia coli K-12
Subsystem of Escherichia coli str. K-12 substr. MG1655 merged with RP_model_1_1 (brsynth/rptools), a genome-scale metabolic model of Escherichia coli K-12. It holds 4 reactions and 4 genes.
The model file names no subsystems; reactions are grouped by the subsystem or pathway that their identifiers have in BiGG, VMH, KEGG or MetaCyc, so a group may be only a fragment of its pathway.

- H(+) + NADH + glyoxylate => glycolate + NAD(+) in the cytoplasm. R2B9950D1 (EC 1.1.1.26, 1.1.1.29, 1.1.1.79), encoded by GHRA_ECOLI or GHRB_ECOLI. Rhea 18229, 18230; KEGG R00717; MetaNetX MNXR100331.
- H2O + glycolaldehyde + NAD(+) => 2 H(+) + NADH + glycolate in the cytoplasm. RD4C00AA8 (EC 1.2.1.21), encoded by ALDA_ECOLI. Rhea 20001, 20002; KEGG R01333; MetaNetX MNXR100060.
- H(+) + NADPH + glyoxylate => glycolate + NADP(+) in the cytoplasm. R8D02E99E (EC 1.1.1.79), encoded by GHRA_ECOLI or GHRB_ECOLI. Rhea 10992, 10993; KEGG R00465; MetaNetX MNXR100332.
- H2O + 2-phosphoglycolate => glycolate + phosphate in the cytoplasm. RCF6F5C84 (EC 3.1.3.18), encoded by GPH_ECOLI. Rhea 14369, 14370; KEGG R01334; MetaNetX MNXR102543.